iCN718 strain model 405416.6, a genome-scale metabolic model of Acinetobacter baumannii strain 405416.6: subsystems with one or two reactions

Pentose and glucuronate interconversions
- H2O + 2 NAD+ + UDPglucose ⇌ 3 H+ + 2 NADH + UDP-D-glucuronate in the cytosol. UDPglucose 6-dehydrogenase (EC 1.1.1.22), encoded by ABAYE3802.

Galactose metabolism
- D-Glucose 1-phosphate + H+ + UTP C9H11N2O15P3 ⇌ Diphosphate + UDPglucose in the cytosol. UTP-glucose-1-phosphate uridylyltransferase (irreversible) (EC 2.7.7.64, 2.7.7.9), encoded by ABAYE3803.
- UDPglucose ⇌ UDPgalactose in the cytosol. UDPglucose 4-epimerase (EC 5.1.3.2), encoded by ABAYE1562.

Ascorbate and aldarate metabolism
- D Glucurone C6H8O6 + 2 H2O + NAD+ ⇌ D-Glucarate + 3 H+ + NADH in the cytosol. Aldehyde dehydrogenase  D Glucuronolactone  NADH (EC 1.2.1.3), encoded by ABAYE1028 or ABAYE1460 or ABAYE2333 or ABAYE2837.

Inositol metabolism
- CoA + Malonate semialdehyde + NAD+ → Acetyl-CoA + CO2 + NADH in the cytosol. Methylmalonate-semialdehyde dehydrogenase (malonic semialdehyde) (EC 1.2.1, 1.2.1.18, 1.2.1.27), encoded by ABAYE1296 or ABAYE3768.

Taurine and hypotaurine metabolism
- 2-Oxoglutarate + O2 + Taurine C2H7NO3S → Aminoacetaldehyde + CO2 + H+ + Sulfite + Succinate in the cytosol. Taurine dioxygenase (EC 1.14.11.17), encoded by ABAYE2209.

D-Glutamine and D-glutamate metabolism
- D glutamine → D-Glutamate + Ammonium in the cytosol. GMNA, encoded by ABAYE2832 or ABAYE2188.
- D-Glutamate ⇌ L-Glutamate in the cytosol. Glutamate racemase (EC 5.1.1.3), encoded by ABAYE0082 or ABAYE3395.

D-Alanine metabolism
- L-Alanine ⇌ D-Alanine in the cytosol. Alanine racemase (EC 5.1.1.1), encoded by ABAYE1380 or ABAYE3773.
- 2 D-Alanine + ATP C10H12N5O13P3 → ADP C10H12N5O10P2 + D-Alanyl-D-alanine + H+ + Phosphate in the cytosol. D-alanine-D-alanine ligase (reversible) (EC 6.3.2.4), encoded by ABAYE0150.

Coenzymes and prosthetic groups
- 7,8-Dihydrofolate + NADP+ → Folate + NADPH in the cytosol. Folate reductase (EC 1.5.1.3), encoded by ABAYE3315 or ABAYE3644.

Biomass and maintenance functions
- ATP C10H12N5O13P3 + H2O → ADP C10H12N5O10P2 + H+ + Phosphate in the cytosol. ATP maintenance requirement (EC 3.6.1.15, 3.6.1.3, 3.6.1.5), no gene assigned.
- 46 ATP C10H12N5O13P3 + 0.03 Cav c + 0.02 Lipids c + 0.005 Lps c + 0.027 Peptido + 0.04 Phospholipid c + 0.6 protein + 0.19 RNA c → 46 ADP C10H12N5O10P2 + Biomass: total + 46 Phosphate in the cytosol. BIOMASS__3, no gene assigned.

IMAL transport
- H+ [extracellular space] + Maltose C12H22O11 [extracellular space] → H+ [cytosol] + Maltose C12H22O11 [cytosol]. Maltose transport in via proton symport, no gene assigned.

FRU transport
- D-Fructose [extracellular space] + Phosphoenolpyruvate [cytosol] → D-Fructose 1-phosphate [cytosol] + Pyruvate [cytosol]. D-fructose transport via PEP:Pyr PTS, no gene assigned.

GLC transport
- ATP C10H12N5O13P3 [cytosol] + D-Glucose [extracellular space] + H2O [cytosol] → ADP C10H12N5O10P2 [cytosol] + D-Glucose [cytosol] + H+ [cytosol] + Phosphate [cytosol]. D-glucose transport via ABC system (EC 3.6.3.17), no gene assigned.

GLUC transport
- D Gluconate C6H11O7 [extracellular space] + H+ [extracellular space] → D Gluconate C6H11O7 [cytosol] + H+ [cytosol]. D gluconate transport via proton symport, no gene assigned.

MLT transport
- ATP C10H12N5O13P3 [cytosol] + H2O [cytosol] + Maltose C12H22O11 [extracellular space] → ADP C10H12N5O10P2 [cytosol] + H+ [cytosol] + Maltose C12H22O11 [cytosol] + Phosphate [cytosol]. Maltose transport via ABC system (EC 3.6.3.19), no gene assigned.

MNT transport
- D-Mannitol [extracellular space] + Phosphoenolpyruvate [cytosol] → D-Mannitol 1-phosphate [cytosol] + Pyruvate [cytosol]. Mannitol transport via PEP:Pyr PTS, no gene assigned.

NAGA transport
- N-Acetyl-D-glucosamine [extracellular space] + Phosphoenolpyruvate [cytosol] → N-Acetyl-D-glucosamine 6-phosphate [cytosol] + Pyruvate [cytosol]. N-Acetyl-D-glucosamine transport via PEP:Pyr PTS, no gene assigned.

SUC transport
- ATP C10H12N5O13P3 [cytosol] + H2O [cytosol] + Sucrose C12H22O11 [extracellular space] → ADP C10H12N5O10P2 [cytosol] + H+ [cytosol] + Phosphate [cytosol] + Sucrose C12H22O11 [cytosol]. Sucrose transport in via ABC transport, no gene assigned.

TRE transport
- H+ [extracellular space] + Trehalose [extracellular space] → H+ [cytosol] + Trehalose [cytosol]. Trehalose transport in via proton symporter, no gene assigned.

2PG transport
- D-Glycerate 2-phosphate [extracellular space] + H+ [extracellular space] → D-Glycerate 2-phosphate [cytosol] + H+ [cytosol]. D Glycerate 2 phosphate transport inout via proton symport, no gene assigned.

3PG transport
- 3-Phospho-D-glycerate [extracellular space] + H+ [extracellular space] → 3-Phospho-D-glycerate [cytosol] + H+ [cytosol]. 3 Phospho D glycerate transport inout via proton symport, no gene assigned.

AKG transport
- 2-Oxoglutarate [extracellular space] + H+ [extracellular space] → 2-Oxoglutarate [cytosol] + H+ [cytosol]. 2 oxoglutarate reversible transport via symport, encoded by ABAYE0815.

CIT transport
- Citrate [extracellular space] + H+ [extracellular space] → Citrate [cytosol] + H+ [cytosol]. Citrate reversible transport via symport, no gene assigned.

FORMATE transport
- Formate [extracellular space] → Formate [cytosol]. Formate transport via diffusion, no gene assigned.

ICIT transport
- H+ [extracellular space] + Isocitrate [extracellular space] → H+ [cytosol] + Isocitrate [cytosol]. Isocitrate transport inout via proton symport, no gene assigned.

MAL transport
- 2 H+ [extracellular space] + L-Malate [extracellular space] → 2 H+ [cytosol] + L-Malate [cytosol]. Malate transport via proton symport (2 H), encoded by ABAYE1360 or ABAYE1202.
- L-Malate [cytosol] + Succinate [extracellular space] ⇌ L-Malate [extracellular space] + Succinate [cytosol]. SUCMALt, no gene assigned.

SUCC transport
- H+ [extracellular space] + Succinate [extracellular space] → H+ [cytosol] + Succinate [cytosol]. Succinate transport via proton symport, encoded by ABAYE2858.
- ATP C10H12N5O13P3 [cytosol] + H2O [cytosol] + Succinate [extracellular space] → ADP C10H12N5O10P2 [cytosol] + H+ [cytosol] + Phosphate [cytosol] + Succinate [cytosol]. Succinate transport via ABC system, no gene assigned.

GLYCOLATE transport
- Glycolate C2H3O3 [extracellular space] → Glycolate C2H3O3 [cytosol]. Glycolate transport via diffusion, no gene assigned.

NO3 transport
- Nitrate [extracellular space] → Nitrate [cytosol]. Nitrate transport, extracellular, encoded by ABAYE1150 or ABAYE1725 or ABAYE1768 or ABAYE1785.

PI transport
- 3 Sodium [extracellular space] + Phosphate [extracellular space] → 3 Sodium [cytosol] + Phosphate [cytosol]. Phosphate transport in/out via three Na+ symporter, encoded by ABAYE3171.

SLF transport
- ATP C10H12N5O13P3 [cytosol] + H2O [cytosol] + Sulfate [extracellular space] → ADP C10H12N5O10P2 [cytosol] + H+ [cytosol] + Phosphate [cytosol] + Sulfate [cytosol]. Sulfate transport via ABC system (EC 3.6.3.25), encoded by ABAYE0928 and ABAYE0926 and ABAYE0930 and ABAYE0927.

ASP transport
- L-Aspartate [extracellular space] + ATP C10H12N5O13P3 [cytosol] + H2O [cytosol] → ADP C10H12N5O10P2 [cytosol] + L-Aspartate [cytosol] + H+ [cytosol] + Phosphate [cytosol]. L-aspartate transport via ABC system (EC 3.6.3.21), encoded by artP [ABAYE2158] and ABAYE2160 and ABAYE2161 and ABAYE2159.
- L-Aspartate [extracellular space] + H+ [extracellular space] → L-Aspartate [cytosol] + H+ [cytosol]. L aspartate reversible transport via proton symport, encoded by ABAYE3346.

CYS transport
- ATP C10H12N5O13P3 [cytosol] + L-Cysteine [extracellular space] + H2O [cytosol] → ADP C10H12N5O10P2 [cytosol] + L-Cysteine [cytosol] + H+ [cytosol] + Phosphate [cytosol]. L-cysteine transport via ABC system (EC 3.6.3.21), no gene assigned.
- L-Cysteine [extracellular space] + H+ [extracellular space] → L-Cysteine [cytosol] + H+ [cytosol]. L cysteine reversible transport via proton symport, no gene assigned.

DALA transport
- D-Alanine [extracellular space] + H+ [extracellular space] → D-Alanine [cytosol] + H+ [cytosol]. D-alanine transport via proton symport, no gene assigned.

DGLU transport
- D-Glutamate [extracellular space] + H+ [extracellular space] → D-Glutamate [cytosol] + H+ [cytosol]. D glutamate transport in via proton symport, no gene assigned.

HIS transport
- ATP C10H12N5O13P3 [cytosol] + H2O [cytosol] + L-Histidine [extracellular space] → ADP C10H12N5O10P2 [cytosol] + H+ [cytosol] + L-Histidine [cytosol] + Phosphate [cytosol]. L-histidine transport via ABC system (EC 3.6.3.21), encoded by ABAYE1177 or ABAYE1180 or ABAYE1179 or ABAYE1178.
- H+ [extracellular space] + L-Histidine [extracellular space] → H+ [cytosol] + L-Histidine [cytosol]. L histidine reversible transport via proton symport, no gene assigned.

ILE transport
- ATP C10H12N5O13P3 [cytosol] + H2O [cytosol] + L-Isoleucine [extracellular space] → ADP C10H12N5O10P2 [cytosol] + H+ [cytosol] + L-Isoleucine [cytosol] + Phosphate [cytosol]. L-isoleucine transport via ABC system, no gene assigned.
- H+ [extracellular space] + L-Isoleucine [extracellular space] → H+ [cytosol] + L-Isoleucine [cytosol]. L isoleucine reversible transport via proton symport, encoded by ABAYE1619.

LEU transport
- ATP C10H12N5O13P3 [cytosol] + H2O [cytosol] + L-Leucine [extracellular space] → ADP C10H12N5O10P2 [cytosol] + H+ [cytosol] + L-Leucine [cytosol] + Phosphate [cytosol]. L-leucine transport via ABC system, no gene assigned.
- H+ [extracellular space] + L-Leucine [extracellular space] → H+ [cytosol] + L-Leucine [cytosol]. L leucine reversible transport via proton symport, encoded by ABAYE1619.

LYS transport
- ATP C10H12N5O13P3 [cytosol] + H2O [cytosol] + L-Lysine [extracellular space] → ADP C10H12N5O10P2 [cytosol] + H+ [cytosol] + L-Lysine [cytosol] + Phosphate [cytosol]. L-lysine transport via ABC system (EC 3.6.3.21), encoded by ABAYE2253.
- H+ [extracellular space] + L-Lysine [cytosol] ⇌ H+ [cytosol] + L-Lysine [extracellular space]. L lysine transport out via proton antiport reversible, encoded by ABAYE0237 or ABAYE2263 or ABAYE2673 or ABAYE1306.

MET transport
- ATP C10H12N5O13P3 [cytosol] + H2O [cytosol] + L-Methionine [extracellular space] → ADP C10H12N5O10P2 [cytosol] + H+ [cytosol] + L-Methionine [cytosol] + Phosphate [cytosol]. L-methionine transport via ABC system, encoded by (ABAYE1365 or ABAYE2168 or ABAYE2167 or ABAYE2638) and (ABAYE2170 or ABAYE1363).
- H+ [extracellular space] + L-Methionine [extracellular space] → H+ [cytosol] + L-Methionine [cytosol]. L methionine reversible transport via proton symport, no gene assigned.

PHE transport
- H+ [extracellular space] + L-Phenylalanine [extracellular space] → H+ [cytosol] + L-Phenylalanine [cytosol]. L phenylalanine reversible transport via proton symport, encoded by ABAYE1600 and (ABAYE1031 or ABAYE0069 or ABAYE0720).
- L-Phenylalanine [extracellular space] → L-Phenylalanine [cytosol]. L-phenylalanine transport via diffusion (extracellular to cytosol), no gene assigned.

SER transport
- ATP C10H12N5O13P3 [cytosol] + H2O [cytosol] + L-Serine [extracellular space] → ADP C10H12N5O10P2 [cytosol] + H+ [cytosol] + Phosphate [cytosol] + L-Serine [cytosol]. L-serine transport via ABC system, no gene assigned.
- H+ [extracellular space] + L-Serine [extracellular space] → H+ [cytosol] + L-Serine [cytosol]. L serine reversible transport via proton symport, no gene assigned.

THR transport
- ATP C10H12N5O13P3 [cytosol] + H2O [cytosol] + L-Threonine [extracellular space] → ADP C10H12N5O10P2 [cytosol] + H+ [cytosol] + Phosphate [cytosol] + L-Threonine [cytosol]. L-threonine transport via ABC system, no gene assigned.
- H+ [extracellular space] + L-Threonine [extracellular space] → H+ [cytosol] + L-Threonine [cytosol]. L threonine reversible transport via proton symport, no gene assigned.

TRP transport
- H+ [extracellular space] + L-Tryptophan [extracellular space] → H+ [cytosol] + L-Tryptophan [cytosol]. L tryptophan reversible transport via proton symport, encoded by ABAYE1031 or ABAYE0069 or ABAYE0720.

TYR transport
- H+ [extracellular space] + L-Tyrosine [extracellular space] → H+ [cytosol] + L-Tyrosine [cytosol]. L tyrosine reversible transport via proton symport, encoded by ABAYE1031 or ABAYE0069 or ABAYE0720.
- L-Tyrosine [extracellular space] → L-Tyrosine [cytosol]. L-tyrosine transport, no gene assigned.

VAL transport
- ATP C10H12N5O13P3 [cytosol] + H2O [cytosol] + L-Valine [extracellular space] → ADP C10H12N5O10P2 [cytosol] + H+ [cytosol] + Phosphate [cytosol] + L-Valine [cytosol]. L-valine transport via ABC system, no gene assigned.
- H+ [extracellular space] + L-Valine [extracellular space] → H+ [cytosol] + L-Valine [cytosol]. L valine reversible transport via proton symport, encoded by ABAYE1619.

DSER transport
- H+ [extracellular space] + D-Serine [extracellular space] → H+ [cytosol] + D-Serine [cytosol]. D-serine transport via proton symport, no gene assigned.

ORN transport
- ATP C10H12N5O13P3 [cytosol] + H2O [cytosol] + Ornithine [extracellular space] → ADP C10H12N5O10P2 [cytosol] + H+ [cytosol] + Ornithine [cytosol] + Phosphate [cytosol]. Ornithine transport via ABC system (EC 3.6.3.21), encoded by ABAYE2253.

PTRC transport
- ATP C10H12N5O13P3 [cytosol] + H2O [cytosol] + Putrescine [extracellular space] → ADP C10H12N5O10P2 [cytosol] + H+ [cytosol] + Phosphate [cytosol] + Putrescine [cytosol]. Putrescine transport via ABC system (EC 3.6.3.31), no gene assigned.

SPRMD transport
- ATP C10H12N5O13P3 [cytosol] + H2O [cytosol] + Spermidine [extracellular space] → ADP C10H12N5O10P2 [cytosol] + H+ [cytosol] + Phosphate [cytosol] + Spermidine [cytosol]. Spermidine transport via ABC system (EC 3.6.3.31), no gene assigned.

UREA transport
- Urea CH4N2O [extracellular space] → Urea CH4N2O [cytosol]. Urea transport via facilitate diffusion, no gene assigned.

CHOLINE transport
- Choline C5H14NO [extracellular space] + H+ [extracellular space] → Choline C5H14NO [cytosol] + H+ [cytosol]. Choline transport via proton symport, encoded by ABAYE2963 or (ABAYE2864 or ABAYE2865 or ABAYE0190).

ADN transport
- Adenosine [extracellular space] + H+ [extracellular space] → Adenosine [cytosol] + H+ [cytosol]. Adenosine transport in via proton symport, no gene assigned.

CYTD transport
- Cytidine [extracellular space] + H+ [extracellular space] → Cytidine [cytosol] + H+ [cytosol]. Cytidine transport in via proton symport, no gene assigned.

DA transport
- Deoxyadenosine [extracellular space] + H+ [extracellular space] → Deoxyadenosine [cytosol] + H+ [cytosol]. Deoxyadenosine transport in via proton symport, no gene assigned.

DC transport
- Deoxycytidine [extracellular space] + H+ [extracellular space] → Deoxycytidine [cytosol] + H+ [cytosol]. Deoxycytidine transport in via proton symport, no gene assigned.

DG transport
- Deoxyguanosine [extracellular space] + H+ [extracellular space] → Deoxyguanosine [cytosol] + H+ [cytosol]. Deoxyguanosine transport in via proton symport, no gene assigned.

DT transport
- H+ [extracellular space] + Thymidine C10H14N2O5 [extracellular space] → H+ [cytosol] + Thymidine C10H14N2O5 [cytosol]. Thymidine transport in via proton symport, no gene assigned.

DU transport
- Deoxyuridine [extracellular space] + H+ [extracellular space] → Deoxyuridine [cytosol] + H+ [cytosol]. Deoxyuridine transport in via proton symport, no gene assigned.

GSN transport
- Guanosine [extracellular space] + H+ [extracellular space] → Guanosine [cytosol] + H+ [cytosol]. Guanosine transport in via proton symport, no gene assigned.

URI transport
- H+ [extracellular space] + Uridine [extracellular space] → H+ [cytosol] + Uridine [cytosol]. Uridine transport in via proton symport, no gene assigned.

CT transport
- Cytosine [extracellular space] + H+ [extracellular space] → Cytosine [cytosol] + H+ [cytosol]. Cytosine transport in via proton symport, encoded by ABAYE2331 or ABAYE2145.

XAN transport
- H+ [extracellular space] + Xanthine [extracellular space] → H+ [cytosol] + Xanthine [cytosol]. Xanthine transport in via proton symport, encoded by ABAYE0645.

URA transport
- H+ [extracellular space] + Uracil [extracellular space] → H+ [cytosol] + Uracil [cytosol]. Uracil transport in via proton symport, encoded by ABAYE0027 or (ABAYE2331 or ABAYE2145).

TR transport
- ATP C10H12N5O13P3 [cytosol] + H2O [cytosol] + Taurine C2H7NO3S [extracellular space] → ADP C10H12N5O10P2 [cytosol] + H+ [cytosol] + Phosphate [cytosol] + Taurine C2H7NO3S [cytosol]. Taurine transport via ABC system (EC 3.6.3.36), encoded by tauB [ABAYE2211] or ABAYE2210 or ABAYE2212 or ((ABAYE3841 or ABAYE3840) and ABAYE3843 and ssuB [ABAYE3844]).

ETHA transport
- Ethanolamine [extracellular space] + H+ [extracellular space] → Ethanolamine [cytosol] + H+ [cytosol]. Ethanolamine transport inout via proton symport, no gene assigned.

BETAINE transport
- ATP C10H12N5O13P3 [cytosol] + Glycine betaine [extracellular space] + H2O [cytosol] → ADP C10H12N5O10P2 [cytosol] + Glycine betaine [cytosol] + H+ [cytosol] + Phosphate [cytosol]. Glycine betaine transport via ABC system, encoded by ABAYE3090.

BZ transport
- Benzoate [extracellular space] → Benzoate [cytosol]. Benzoate transport (diffusion), no gene assigned.

Cyanoamino acid metabolism
- N-Carbamoyl-beta-alanine + L-Glutamate + H+ → Gamma-Glutamyl-beta-cyanoalanine in the cytosol. GGGTPP1, encoded by ABAYE2905.
- 3-Aminopropiononitrile + L-Glutamate + H+ → Gamma-Glutamyl-beta-aminopropiononitrile in the cytosol. GGGTPP2, encoded by ABAYE2905.

Glycolysis/Gluconeogensis/Butanoate metabolism
- H+ + Pyruvate + Thiamine diphosphate → 2-(alpha-Hydroxyethyl)thiamine diphosphate + CO2 in the cytosol. Acetolactate synthase (step 1), no gene assigned.

Fatty acid biosynthesis             (nonanoic acid; c9:0)
- 3 Malonyl-[acyl-carrier protein] + 6 NADPH + Propanoyl-ACP → 3 Acyl carrier protein + 3 CO2 + 6 NADP+ + Nonanoyl-ACP in the cytosol. NONACP, encoded by ABAYE1514 or ABAYE1706 or ABAYE2246 or (ABAYE2992 and ABAYE3250 and ABAYE2951 and ABAYE2562 and ABAYE1586).

Fatty acid biosynthesis             (decanoic acid; c10:0)
- Acetyl-ACP + 4 Malonyl-[acyl-carrier protein] + 8 NADPH → 4 Acyl carrier protein + 4 CO2 + Decanoyl acyl carrier protein + 8 NADP+ in the cytosol. DECACP, encoded by ABAYE1514 or ABAYE1706 or ABAYE2246 or (ABAYE2992 and ABAYE3250 and ABAYE2951 and ABAYE2562 and ABAYE1586).

Fatty acid biosynthesis         (undecanoic acid; c11:0)
- 4 Malonyl-[acyl-carrier protein] + 8 NADPH + Propanoyl-ACP → 4 Acyl carrier protein + 4 CO2 + 8 NADP+ + Undecanoyl-ACP in the cytosol. UNDACP, encoded by ABAYE1514 or ABAYE1706 or ABAYE2246 or (ABAYE2992 and ABAYE3250 and ABAYE2951 and ABAYE2562 and ABAYE1586).

Fatty acid biosynthesis         (dodecanoic acid; c12:0)
- Acetyl-ACP + 5 Malonyl-[acyl-carrier protein] + 10 NADPH → 5 Acyl carrier protein + 5 CO2 + Dodecanoyl-ACP + 10 NADP+ in the cytosol. DODECACP, encoded by ABAYE1514 or ABAYE1706 or ABAYE2246 or (ABAYE2992 and ABAYE3250 and ABAYE2951 and ABAYE2562 and ABAYE1586).

Fatty acid biosynthesis           (tridecanoic acid; c13:0)
- 5 Malonyl-[acyl-carrier protein] + 10 NADPH + Propanoyl-ACP → 5 Acyl carrier protein + 5 CO2 + 10 NADP+ + Tridecanoyl-ACP in the cytosol. TRIACP, encoded by ABAYE1514 or ABAYE1706 or ABAYE2246 or (ABAYE2992 and ABAYE3250 and ABAYE2951 and ABAYE2562 and ABAYE1586).

Fatty acid biosynthesis       (tetradecanoic acid; c14:0)
- Acetyl-ACP + 6 Malonyl-[acyl-carrier protein] + 12 NADPH → 6 Acyl carrier protein + 6 CO2 + 12 NADP+ + Tetradecanoyl-ACP in the cytosol. TETACP, encoded by ABAYE1514 or ABAYE1706 or ABAYE2246 or (ABAYE2992 and ABAYE3250 and ABAYE2951 and ABAYE2562 and ABAYE1586).

Fatty acid biosynthesis     (pentadecanoic acid; c15:0)
- 6 Malonyl-[acyl-carrier protein] + 12 NADPH + Propanoyl-ACP → 6 Acyl carrier protein + 6 CO2 + 12 NADP+ + Pentadecanoyl-ACP in the cytosol. PENACP, encoded by ABAYE1514 or ABAYE1706 or ABAYE2246 or (ABAYE2992 and ABAYE3250 and ABAYE2951 and ABAYE2562 and ABAYE1586).

Fatty acid biosynthesis     (pentadecenoic acid; c15:1)
- 6 Malonyl-[acyl-carrier protein] + 11 NADPH + Propanoyl-ACP → 6 Acyl carrier protein + 6 CO2 + 11 NADP+ + Pentadecenoyl-ACP in the cytosol. PENEACP, encoded by ABAYE1514 or ABAYE1706 or ABAYE2246 or (ABAYE2992 and ABAYE3250 and ABAYE2951 and ABAYE2562 and ABAYE1586).

Fatty acid biosynthesis      (hexadecanoic acid; c16:0)
- Acetyl-ACP + 7 Malonyl-[acyl-carrier protein] + 14 NADPH → 7 Acyl carrier protein + 7 CO2 + Hexanoyl acyl carrier protein + 14 NADP+ in the cytosol. HEXACP, encoded by ABAYE1514 or ABAYE1706 or ABAYE2246 or (ABAYE2992 and ABAYE3250 and ABAYE2951 and ABAYE2562 and ABAYE1586).

Fatty acid biosynthesis      (hexadecenoic acid; c16:1)
- Acetyl-ACP + 7 Malonyl-[acyl-carrier protein] + 13 NADPH → 7 Acyl carrier protein + 7 CO2 + Hexadecenoyl-ACP + 13 NADP+ in the cytosol. HEXEACP, encoded by ABAYE1514 or ABAYE1706 or ABAYE2246 or (ABAYE2992 and ABAYE3250 and ABAYE2951 and ABAYE2562 and ABAYE1586).

Fatty acid biosynthesis     (heptadecanoic acid; c17:0)
- 7 Malonyl-[acyl-carrier protein] + 14 NADPH + Propanoyl-ACP → 7 Acyl carrier protein + 7 CO2 + Heptadecanoyl-ACP + 14 NADP+ in the cytosol. HEPACP, encoded by ABAYE1514 or ABAYE1706 or ABAYE2246 or (ABAYE2992 and ABAYE3250 and ABAYE2951 and ABAYE2562 and ABAYE1586).

Fatty acid biosynthesis     (heptadecenoic acid; c17:1)
- 7 Malonyl-[acyl-carrier protein] + 13 NADPH + Propanoyl-ACP → 7 Acyl carrier protein + 7 CO2 + Heptadecenoyl-ACP + 13 NADP+ in the cytosol. HEPEACP, encoded by ABAYE1514 or ABAYE1706 or ABAYE2246 or (ABAYE2992 and ABAYE3250 and ABAYE2951 and ABAYE2562 and ABAYE1586).

Fatty acid biosynthesis      (octadecanoic acid; c18:0)
- Acetyl-ACP + 8 Malonyl-[acyl-carrier protein] + 16 NADPH → 8 Acyl carrier protein + 8 CO2 + 16 NADP+ + Octanoyl acyl carrier protein in the cytosol. OCTACP, encoded by ABAYE1514 or ABAYE1706 or ABAYE2246 or (ABAYE2992 and ABAYE3250 and ABAYE2951 and ABAYE2562 and ABAYE1586).

Fatty acid biosynthesis      (octadecenoic acid; c18:1)
- Acetyl-ACP + 8 Malonyl-[acyl-carrier protein] + 15 NADPH → 8 Acyl carrier protein + 8 CO2 + 15 NADP+ + Octadecenoyl-ACP in the cytosol. OCTEACP, encoded by ABAYE1514 or ABAYE1706 or ABAYE2246 or (ABAYE2992 and ABAYE3250 and ABAYE2951 and ABAYE2562 and ABAYE1586).

Fatty acid biosynthesis     (nonadecanoic acid; c19:0)
- 8 Malonyl-[acyl-carrier protein] + 16 NADPH + Propanoyl-ACP → 8 Acyl carrier protein + 8 CO2 + 16 NADP+ + Nonadecanoyl-ACP in the cytosol. NONAACP, encoded by ABAYE1514 or ABAYE1706 or ABAYE2246 or (ABAYE2992 and ABAYE3250 and ABAYE2951 and ABAYE2562 and ABAYE1586).

Fatty acid biosynthesis     (nonadecenoic acid; c19:1)
- 8 Malonyl-[acyl-carrier protein] + 15 NADPH + Propanoyl-ACP → 8 Acyl carrier protein + 8 CO2 + 15 NADP+ + Nonadecenoyl-ACP in the cytosol. NONEACP, encoded by ABAYE1514 or ABAYE1706 or ABAYE2246 or (ABAYE2992 and ABAYE3250 and ABAYE2951 and ABAYE2562 and ABAYE1586).

Fatty acid biosynthesis          (eicosanoic acid; c20:0)
- Acetyl-ACP + 9 Malonyl-[acyl-carrier protein] + 18 NADPH → 9 Acyl carrier protein + 9 CO2 + Eicosanoyl-ACP + 18 NADP+ in the cytosol. EICACP, encoded by ABAYE1514 or ABAYE1706 or ABAYE2246 or (ABAYE2992 and ABAYE3250 and ABAYE2951 and ABAYE2562 and ABAYE1586).

Fatty acid metabolism           (decanoic acid; c10:0)
- ATP C10H12N5O13P3 + 5 CoA + Decanoic acid + 4 FAD + 4 NAD+ → 5 Acetyl-CoA + AMP C10H12N5O7P + 4 FADH2 + 4 NADH + Diphosphate in the cytosol. DECACID, encoded by ABAYE3678 and ABAYE1145 and (ABAYE0436 or ABAYE1204) and (ABAYE1411 or ABAYE2460 or ABAYE3470) and (ABAYE0482 or ABAYE0915 or ABAYE2065 or ABAYE2290 or ABAYE2304 or ABAYE2311 or ABAYE2369 or ABAYE2370 or ABAYE2852 or ABAYE3186 or ABAYE3470 or ABAYE3763 or ABAYE3764) and ABAYE3097 and ABAYE3471.

Fatty acid metabolism           (dodecanoic acid; c12:0)
- ATP C10H12N5O13P3 + 6 CoA + Dodecanoic acid + 5 FAD + 5 NAD+ → 6 Acetyl-CoA + AMP C10H12N5O7P + 5 FADH2 + 5 NADH + Diphosphate in the cytosol. DODECACID, encoded by ABAYE3678 and ABAYE1145 and (ABAYE0436 or ABAYE1204) and (ABAYE1411 or ABAYE2460 or ABAYE3470) and (ABAYE0482 or ABAYE0915 or ABAYE2065 or ABAYE2290 or ABAYE2304 or ABAYE2311 or ABAYE2369 or ABAYE2370 or ABAYE2852 or ABAYE3186 or ABAYE3470 or ABAYE3763 or ABAYE3764) and ABAYE3097 and ABAYE3471.

Fatty acid metabolism        (tetradecanoic acid; c14:0)
- ATP C10H12N5O13P3 + 7 CoA + 6 FAD + 6 NAD+ + Tetradecanoic acid → 7 Acetyl-CoA + AMP C10H12N5O7P + 6 FADH2 + 6 NADH + Diphosphate in the cytosol. TETDECACID, encoded by ABAYE3678 and ABAYE1145 and (ABAYE0436 or ABAYE1204) and (ABAYE1411 or ABAYE2460 or ABAYE3470) and (ABAYE0482 or ABAYE0915 or ABAYE2065 or ABAYE2290 or ABAYE2304 or ABAYE2311 or ABAYE2369 or ABAYE2370 or ABAYE2852 or ABAYE3186 or ABAYE3470 or ABAYE3763 or ABAYE3764) and ABAYE3097 and ABAYE3471.

Fatty acid metabolism      (pentadecanoic acid; c15:0)
- ATP C10H12N5O13P3 + 7 CoA + 6 FAD + 6 NAD+ + Pentadecanoic acid → 6 Acetyl-CoA + AMP C10H12N5O7P + 6 FADH2 + 6 NADH + Propanoyl-CoA + Diphosphate in the cytosol. PENDECACID, encoded by ABAYE3678 and ABAYE1145 and (ABAYE0436 or ABAYE1204) and (ABAYE1411 or ABAYE2460 or ABAYE3470) and (ABAYE0482 or ABAYE0915 or ABAYE2065 or ABAYE2290 or ABAYE2304 or ABAYE2311 or ABAYE2369 or ABAYE2370 or ABAYE2852 or ABAYE3186 or ABAYE3470 or ABAYE3763 or ABAYE3764) and ABAYE3097 and ABAYE3471.

Fatty acid metabolism       (hexadecanoic acid; c16:0)
- ATP C10H12N5O13P3 + 8 CoA + 7 FAD + Hexadecanoic acid + 7 NAD+ → 8 Acetyl-CoA + AMP C10H12N5O7P + 7 FADH2 + 7 NADH + Diphosphate in the cytosol. HEXDECACID, encoded by ABAYE3678 and ABAYE1145 and (ABAYE0436 or ABAYE1204) and (ABAYE1411 or ABAYE2460 or ABAYE3470) and (ABAYE0482 or ABAYE0915 or ABAYE2065 or ABAYE2290 or ABAYE2304 or ABAYE2311 or ABAYE2369 or ABAYE2370 or ABAYE2852 or ABAYE3186 or ABAYE3470 or ABAYE3763 or ABAYE3764) and ABAYE3097 and ABAYE3471.

Fatty acid metabolism       (hexadecenoic acid; c16:1)
- ATP C10H12N5O13P3 + 8 CoA + 7 FAD + Hexadecenoic acid + 7 NAD+ → 8 Acetyl-CoA + AMP C10H12N5O7P + 7 FADH2 + 7 NADH + Diphosphate in the cytosol. HEXEDECACID, encoded by ABAYE3678 and ABAYE1145 and (ABAYE0436 or ABAYE1204) and (ABAYE1411 or ABAYE2460 or ABAYE3470) and (ABAYE0482 or ABAYE0915 or ABAYE2065 or ABAYE2290 or ABAYE2304 or ABAYE2311 or ABAYE2369 or ABAYE2370 or ABAYE2852 or ABAYE3186 or ABAYE3470 or ABAYE3763 or ABAYE3764) and ABAYE3097 and ABAYE3471.

Fatty acid metabolism       (heptadecanoic acid; c17:0)
- ATP C10H12N5O13P3 + 8 CoA + 7 FAD + Heptadecanoic acid + 7 NAD+ → 7 Acetyl-CoA + AMP C10H12N5O7P + 7 FADH2 + 7 NADH + Propanoyl-CoA + Diphosphate in the cytosol. HEPDECACID, encoded by ABAYE3678 and ABAYE1145 and (ABAYE0436 or ABAYE1204) and (ABAYE1411 or ABAYE2460 or ABAYE3470) and (ABAYE0482 or ABAYE0915 or ABAYE2065 or ABAYE2290 or ABAYE2304 or ABAYE2311 or ABAYE2369 or ABAYE2370 or ABAYE2852 or ABAYE3186 or ABAYE3470 or ABAYE3763 or ABAYE3764) and ABAYE3097 and ABAYE3471.

Fatty acid metabolism       (heptadecenoic acid; c17:1)
- ATP C10H12N5O13P3 + 8 CoA + 7 FAD + Heptadecenoic acid + 7 NAD+ → 7 Acetyl-CoA + AMP C10H12N5O7P + 7 FADH2 + 7 NADH + Propanoyl-CoA + Diphosphate in the cytosol. HEPEDECACID, encoded by ABAYE3678 and ABAYE1145 and (ABAYE0436 or ABAYE1204) and (ABAYE1411 or ABAYE2460 or ABAYE3470) and (ABAYE0482 or ABAYE0915 or ABAYE2065 or ABAYE2290 or ABAYE2304 or ABAYE2311 or ABAYE2369 or ABAYE2370 or ABAYE2852 or ABAYE3186 or ABAYE3470 or ABAYE3763 or ABAYE3764) and ABAYE3097 and ABAYE3471.

Fatty acid metabolism        (octadecanoic acid; c18:0)
- ATP C10H12N5O13P3 + 9 CoA + 8 FAD + 8 NAD+ + Octadecanoic acid → 9 Acetyl-CoA + AMP C10H12N5O7P + 8 FADH2 + 8 NADH + Diphosphate in the cytosol. OCTDECACID, encoded by ABAYE3678 and ABAYE1145 and (ABAYE0436 or ABAYE1204) and (ABAYE1411 or ABAYE2460 or ABAYE3470) and (ABAYE0482 or ABAYE0915 or ABAYE2065 or ABAYE2290 or ABAYE2304 or ABAYE2311 or ABAYE2369 or ABAYE2370 or ABAYE2852 or ABAYE3186 or ABAYE3470 or ABAYE3763 or ABAYE3764) and ABAYE3097 and ABAYE3471.

Fatty acid metabolism        (octadecenoic acid; c18:1)
- ATP C10H12N5O13P3 + 9 CoA + 8 FAD + 8 NAD+ + Octadecenoic acid → 9 Acetyl-CoA + AMP C10H12N5O7P + 8 FADH2 + 8 NADH + Diphosphate in the cytosol. OCTEDECACID, encoded by ABAYE3678 and ABAYE1145 and (ABAYE0436 or ABAYE1204) and (ABAYE1411 or ABAYE2460 or ABAYE3470) and (ABAYE0482 or ABAYE0915 or ABAYE2065 or ABAYE2290 or ABAYE2304 or ABAYE2311 or ABAYE2369 or ABAYE2370 or ABAYE2852 or ABAYE3186 or ABAYE3470 or ABAYE3763 or ABAYE3764) and ABAYE3097 and ABAYE3471.

Transport, Extracellular
- Ammonium [extracellular space] ⇌ Ammonium [cytosol]. Ammonia reversible transport, encoded by ABAYE0735 or ABAYE3548.
- H2O [extracellular space] ⇌ H2O [cytosol]. H2O transport via diffusion, no gene assigned.